A KEGG organism pathway
Organism: Staphylococcus aureus subsp. aureus JH9 (MRSA/VISA) (Prokaryotes > Bacteria > Bacilli > Staphylococcus)
Genes are placed on KEGG's reference pathway by orthology. The organism may not use every step.

Genes
- SaurJH9_1948: Exonuclease, RNase T and DNA polymerase III [K02342; EC 2.7.7.7]
- SaurJH9_1759: DNA polymerase III catalytic subunit, DnaE type [K02337; EC 2.7.7.7]
- SaurJH9_1324: DNA polymerase III catalytic subunit, PolC type [K03763; EC 2.7.7.7]
- SaurJH9_0499: DNA polymerase III, tau subunit [K02343; EC 2.7.7.7]
- SaurJH9_0505: DNA-directed DNA polymerase [K02341; EC 2.7.7.7]
- SaurJH9_1644: DNA polymerase III, delta subunit [K02340; EC 2.7.7.7]
- SaurJH9_0002: DNA polymerase III, beta subunit [K02338; EC 2.7.7.7]
- SaurJH9_0016: primary replicative DNA helicase [K02314; EC 5.6.2.3]
- SaurJH9_1620: DNA primase [K02316; EC 2.7.7.101]
- SaurJH9_0322: single-strand binding protein [K03111]
- SaurJH9_0414: single-strand binding protein [K03111]
- SaurJH9_0864: single-strand binding protein [K03111]
- SaurJH9_2039: single-strand binding protein [K03111]
- SaurJH9_2133: single-strand binding protein [K03111]
- SaurJH9_1494: RNase HI [K03469; EC 3.1.26.4]
- SaurJH9_1303: RNase HII [K03470; EC 3.1.26.4]
- SaurJH9_1199: ribonuclease HIII [K03471; EC 3.1.26.4]
- SaurJH9_1747: DNA polymerase I [K02335; EC 2.7.7.7]
- SaurJH9_1959: DNA ligase, NAD-dependent [K01972; EC 6.5.1.2]

The pathway described above: DNA replication - Staphylococcus aureus subsp. aureus JH9 (MRSA/VISA)
KEGG pathway saj03030
Class: Genetic Information Processing > Replication and repair

A complex network of interacting proteins and enzymes is required for DNA replication. Generally, DNA replication follows a multistep enzymatic pathway. At the DNA replication fork, a DNA helicase (DnaB or MCM complex) precedes the DNA synthetic machinery and unwinds the duplex parental DNA in cooperation with the SSB or RPA. On the leading strand, replication occurs continuously in a 5 to 3 direction, whereas on the lagging strand, DNA replication occurs discontinuously by synthesis and joining of short Okazaki fragments. In prokaryotes, the leading strand replication apparatus consists of a DNA polymerase (pol III core), a sliding clamp (beta), and a clamp loader (gamma delta complex). The DNA primase (DnaG) is needed to form RNA primers. Normally, during replication of the lagging-strand DNA template, an RNA primer is removed either by an RNase H or by the 5 to 3 exonuclease activity of DNA pol I, and the DNA ligase joins the Okazaki fragments. In eukaryotes, three DNA polymerases (alpha, delta, and epsilon) have been identified. DNA primase forms a permanent complex with DNA polymerase alpha. PCNA and RFC function as a clamp and a clamp loader. FEN 1 and RNase H1 remove the RNA from the Okazaki fragments and DNA ligase I joins the DNA.
